Ubiquinone and other terpenoid-quinone biosynthesis in Bradyrhizobium yuanmingense CCBAU 35157
Subsystem of AGORA2 Bradyrhizobium yuanmingense CCBAU 35157, a genome-scale metabolic model of Bradyrhizobium yuanmingense CCBAU 35157, version 2.01. It holds 20 reactions and 7 genes.

1. oxidoreductase, EC 1.14.13.-
   2-Octaprenyl-3-methyl-6-methoxy-1,4-benzoquinone + Nicotinamide adenine dinucleotide phosphate - reduced + O2 → Water + Nicotinamide adenine dinucleotide phosphate + 2-Octaprenyl-3-methyl-5-hydroxy-6-methoxy-1,4-benzoquinone  (cytosol)
   Genes: IC46_RS10635
   MetaNetX MNXR60025

2. 3-demethylubiquinone-9 3-o-methyltransferase, EC 2.1.1.64
   S-Adenosyl-L-methionine + 2-Octaprenyl-3-methyl-5-hydroxy-6-methoxy-1,4-benzoquinone ⇌ S-Adenosyl-L-homocysteine + Ubiquinone-8  (cytosol)
   Genes: IC46_RS33585
   MetaNetX MNXR85363

3. S-adenosylmethione:2-demthylmenaquinone methyltransferase (menaquinone 7), reversed, EC 2.1.1.163
   S-Adenosyl-L-homocysteine + proton + Menaquinone 7 → 2-Demethylmenaquinone 7 + S-Adenosyl-L-methionine  (cytosol)
   MetaNetX MNXR81103

4. 1,4-dihydroxy-2-naphthoate polyprenyltransferase, EC 2.5.1.74
   2-Demethylmenaquinone 7 + Carbon dioxide + Nicotinamide adenine dinucleotide - reduced + Diphosphate → 1,4-Dihydroxy-2-naphthoate + all-trans-Heptaprenyl diphosphate + Nicotinamide adenine dinucleotide  (cytosol)
   MetaNetX MNXR79883

5. 1,4-dihydroxy-2-naphthoate octaprenyltransferase, EC 2.5.1.74
   1,4-Dihydroxy-2-naphthoate + proton + all-trans-Octaprenyl diphosphate → 2-Demethylmenaquinol 8 + Carbon dioxide + Diphosphate  (cytosol)
   MetaNetX MNXR55224

6. S-adenosylmethione:2-demthylmenaquinole methyltransferase (menaquinone 8), EC 2.1.1.163
   2-Demethylmenaquinol 8 + S-Adenosyl-L-methionine → S-Adenosyl-L-homocysteine + proton + Menaquinol 8  (cytosol)
   MetaNetX MNXR710

7. 2-heptaprenyl-1,4-naphthoquinone methyltransferase (EC 2.1.1.163), EC 2.1.1.-
   S-Adenosyl-L-methionine + Demethylphylloquinone ⇌ S-Adenosyl-L-homocysteine + proton + phylloquinone  (cytosol)
   Genes: IC46_RS20150
   MetaNetX MNXR74897

8. S-adenosylmethione:2-demthylmenaquinone methyltransferase (menaquinone 8)
   2-Demethylmenaquinone 8 + S-Adenosyl-L-methionine → S-Adenosyl-L-homocysteine + proton + Menaquinone 8  (cytosol)
   Genes: IC46_RS20150

9. 3-Dimethylubiquinonol 3-methyltransferase, EC 2.1.1.64
   2-Octaprenyl-3-methyl-5-hydroxy-6-methoxy-1,4-benzoquinol + S-Adenosyl-L-methionine → S-Adenosyl-L-homocysteine + proton + Ubiquinol-8  (cytosol)
   MetaNetX MNXR1632

10. 2-octaprenyl-6-hydroxyphenol methylase, EC 2.1.1.222, 2.1.1.64
   2-Octaprenyl-6-hydroxyphenol + S-Adenosyl-L-methionine → 2-Octaprenyl-6-methoxyphenol + S-Adenosyl-L-homocysteine + proton  (cytosol)
   Genes: IC46_RS33585
   MetaNetX MNXR3953

11. 2-octaprenyl-6-methoxyphenol hydroxylase, EC 1.14.13.-
   2-Octaprenyl-6-methoxyphenol + O2 → 2-Octaprenyl-6-methoxy-1,4-benzoquinone + Water  (cytosol)
   Genes: IC46_RS27925
   MetaNetX MNXR80794

12. 2-octaprenyl-6-methoxyphenol hydroxylase (anaerobic), EC 1.14.13.-
   2-Octaprenyl-6-methoxyphenol + 2 ATP + 3 Water + Nicotinamide adenine dinucleotide → 2-Octaprenyl-6-methoxy-1,4-benzoquinol + 2 ADP + 3 proton + Nicotinamide adenine dinucleotide - reduced + 2 hydrogenphosphate  (cytosol)

13. 2-Octaprenyl-6-methoxy-benzoquinol methylase, EC 2.1.1.201
   2-Octaprenyl-6-methoxy-1,4-benzoquinol + S-Adenosyl-L-methionine → 2-Octaprenyl-3-methyl-6-methoxy- 1,4-benzoquinol + S-Adenosyl-L-homocysteine + proton  (cytosol)
   MetaNetX MNXR69584

14. 2-Octaprenyl-3-methyl-6-methoxy-1,4-benzoquinol hydroxylase (anaerobic), EC 1.14.13.-
   2-Octaprenyl-3-methyl-6-methoxy- 1,4-benzoquinol + 2 ATP + 3 Water + Nicotinamide adenine dinucleotide → 2-Octaprenyl-3-methyl-5-hydroxy-6-methoxy-1,4-benzoquinol + 2 ADP + 3 proton + Nicotinamide adenine dinucleotide - reduced + 2 hydrogenphosphate  (cytosol)
   MetaNetX MNXR69587

15. Chorismate pyruvate lyase, EC 4.1.3.40
   chorismate → 4-hydroxybenzoate + Pyruvate  (cytosol)
   MetaNetX MNXR1161

16. Hydroxybenzoate octaprenyltransferase, EC 2.5.1.39
   4-hydroxybenzoate + all-trans-Octaprenyl diphosphate → 3-Octaprenyl-4-hydroxybenzoate + Diphosphate  (cytosol)
   Genes: IC46_RS32375
   MetaNetX MNXR55621

17. Octaprenyl-hydroxybenzoate decarboxylase, EC 4.1.1.-
   3-Octaprenyl-4-hydroxybenzoate + proton → 2-Octaprenylphenol + Carbon dioxide  (cytosol)
   MetaNetX MNXR3978

18. R04987, EC 1.14.13.-
   2-Octaprenylphenol + proton + Nicotinamide adenine dinucleotide phosphate - reduced + O2 → 2-Octaprenyl-6-hydroxyphenol + Water + Nicotinamide adenine dinucleotide phosphate  (cytosol)
   Genes: IC46_RS21355
   MetaNetX MNXR15867

19. 2-Octaprenylphenol hydroxylase (anaerobic)
   2-Octaprenylphenol + 2 ATP + 3 Water + Nicotinamide adenine dinucleotide → 2-Octaprenyl-6-hydroxyphenol + 2 ADP + 3 proton + Nicotinamide adenine dinucleotide - reduced + 2 hydrogenphosphate  (cytosol)
   MetaNetX MNXR3981

20. O-succinylbenzoate-CoA synthase, EC 4.2.1.-
   2-Succinyl-6-hydroxy-2,4-cyclohexadiene-1-carboxylate → Water + o-Succinylbenzoate  (cytosol)
   Genes: IC46_RS02380
   MetaNetX MNXR4945

Genes: IC46_RS10635, IC46_RS27925, IC46_RS20150, IC46_RS33585, IC46_RS32375, IC46_RS21355, IC46_RS02380